Cardiolipin Biosynthesis CL(a-13:0/i-13:0/i-18:0/22:0) (PW493251)

Organism: Mus musculus
Category: Metabolic
Propagated by homology from PW387228

Summary:
Cardiolipin (CL) is an important component of the inner mitochondrial membrane where it constitutes about 20% of the total lipid composition. It is essential for the optimal function of numerous enzymes that are involved in mitochondrial energy metabolism (Wikipedia). Cardiolipin biosynthesis occurs mainly in the mitochondria, but there also exists an alternative synthesis route for CDP-diacylglycerol that takes place in the endoplasmic reticulum. This second route may supplement this pathway. All membrane-localized enzymes are coloured dark green in the image. First, dihydroxyacetone phosphate (or glycerone phosphate) from glycolysis is used by the cytosolic enzyme glycerol-3-phosphate dehydrogenase [NAD(+)] to synthesize sn-glycerol 3-phosphate. Second, the mitochondrial outer membrane enzyme glycerol-3-phosphate acyltransferase esterifies an acyl-group to the sn-1 position of sn-glycerol 3-phosphate to form 1-acyl-sn-glycerol 3-phosphate (lysophosphatidic acid or LPA). Third, the enzyme 1-acyl-sn-glycerol-3-phosphate acyltransferase converts LPA into phosphatidic acid (PA or 1,2-diacyl-sn-glycerol 3-phosphate) by esterifying an acyl-group to the sn-2 position of the glycerol backbone. PA is then transferred to the inner mitochondrial membrane to continue cardiolipin synthesis. Fourth, magnesium-dependent phosphatidate cytidylyltransferase catalyzes the conversion of PA into CDP-diacylglycerol. Fifth, CDP-diacylglycerol--glycerol-3-phosphate 3-phosphatidyltransferase synthesizes phosphatidylglycerophosphate (PGP). Sixth, phosphatidylglycerophosphatase and protein-tyrosine phosphatase dephosphorylates PGP to form phosphatidylglycerol (PG). Last, cardiolipin synthase catalyzes the synthesis of cardiolipin by transferring a phosphatidyl group from a second CDP-diacylglycerol to PG. It requires a divalent metal cation cofactor.

Reactions among these elements:
1. Dihydroxyacetone phosphate + NADH => Glycerol 3-phosphate + NAD; enzyme: Glycerol-3-phosphate dehydrogenase [NAD(+)], cytoplasmic (Gpd1)
2. Anteisotridecanoyl-CoA + Glycerol 3-phosphate => Coenzyme A + LysoPA(a-13:0/0:0); enzyme: Glycerol-3-phosphate acyltransferase
3. LysoPA(a-13:0/0:0) + Isotridecanoyl-CoA => PA(a-13:0/i-13:0) + Coenzyme A; enzyme: 1-Acyl-sn-glycerol-3-phosphate acyltransferase epsilon
4. Cytidine triphosphate + PA(a-13:0/i-13:0) => Pyrophosphate + CDP-DG(a-13:0/i-13:0); enzyme: Phosphatidate cytidylyltransferase 2
5. CDP-DG(a-13:0/i-13:0) + Glycerol 3-phosphate => PGP(a-13:0/i-13:0) + Cytidine monophosphate; enzyme: CDP-diacylglycerol--glycerol-3-phosphate 3-phosphatidyltransferase, mitochondrial

Proteins:
Glycerol-3-phosphate dehydrogenase [NAD(+)], cytoplasmic (Gpd1, P13707); Glycerol-3-phosphate dehydrogenase [NAD(+)], cytoplasmic (Gpd1, Q5DTS5); 1-Acyl-sn-glycerol-3-phosphate acyltransferase epsilon (Agpat5, Q9D1E8); 1-acyl-sn-glycerol-3-phosphate acyltransferase epsilon (Agpat5, Q8CGN6); Phosphatidate cytidylyltransferase 2 (Cds2, Q99L43); Phosphatidate cytidylyltransferase 2 (Cds2, Q6NSU1); CDP-diacylglycerol--glycerol-3-phosphate 3-phosphatidyltransferase, mitochondrial (Pgs1, Q8BHF7); CDP-diacylglycerol--glycerol-3-phosphate 3-phosphatidyltransferase, mitochondrial (Pgs1, Q8R4R7); Phosphatidylglycerophosphatase and protein-tyrosine phosphatase 1 (Ptpmt1, Q66GT5); Phosphatidylglycerophosphatase and protein-tyrosine phosphatase 1 (Ptpmt1, Q9D622); Glycerol-3-phosphate acyltransferase; Cardiolipin synthase

Genes in the diagram:
Gpam, Crls1

Metabolites:
Anteisotridecanoyl-CoA; CDP-DG(a-13:0/i-13:0); Coenzyme A; Cytidine monophosphate; Cytidine triphosphate; Dihydroxyacetone phosphate; Glycerol 3-phosphate; Hydrogen Ion; Isotridecanoyl-CoA; LysoPA(a-13:0/0:0); NAD; NADH; PA(a-13:0/i-13:0); PG(16:0/16:0); PGP(a-13:0/i-13:0); Phosphate; Pyrophosphate; Water